One subsystem of SRR9220361.asm1 (Gibbons-Lab/2021_microbiome_course_data), a genome-scale metabolic model of an organism or community that the file does not name: 76 reactions and 2 genes.
The model file names no subsystems; reactions are grouped by the subsystem or pathway that their identifiers have in BiGG, VMH, KEGG or MetaCyc, so a group may be only a fragment of its pathway.

reaction | equation | compartment | EC | gene rule | PMID
N-Acetyl-D-glucosamine transport via diffusion (extracellular to periplasm) | N-Acetyl-D-glucosamine [extracellular space] <=> N-Acetyl-D-glucosamine [periplasm] | several | - | - | -
N-acetyl-D-mannosamine transport via diffusion (extracellular to periplasm) | N-Acetyl-D-mannosamine [extracellular space] <=> N-Acetyl-D-mannosamine [periplasm] | several | - | - | -
N-acetylmuramate transport via diffusion (extracellular to periplasm) | N-Acetylmuramate [extracellular space] => N-Acetylmuramate [periplasm] | several | - | - | -
Adenine transport via diffusion (extracellular to periplasm) | Adenine [extracellular space] <=> Adenine [periplasm] | several | - | - | -
D-alanyl-D-alanine (DalaDala) transport via diffusion (extracellular to periplasm) | D-Alanyl-D-alanine [extracellular space] <=> D-Alanyl-D-alanine [periplasm] | several | - | - | -
L-alanine transport via diffusion (extracellular to periplasm) | L-Alanine [extracellular space] <=> L-Alanine [periplasm] | several | - | - | -
GlcNAc-anhMurNAc transport via diffusion (extracellular to periplasm) | N-Acetyl-D-glucosamine(anhydrous)N-Acetylmuramic acid [extracellular space] <=> N-Acetyl-D-glucosamine(anhydrous)N-Acetylmuramic acid [periplasm] | several | - | - | -
Arbutin transport via diffusion (extracellular to periplasm) | Arbutin [extracellular space] => Arbutin [periplasm] | several | - | - | -
L-arginine transport via diffusion (extracellular to periplasm) | L-Arginine [extracellular space] <=> L-Arginine [periplasm] | several | - | - | -
L-asparagine transport via diffusion (extracellular to periplasm) | L-Asparagine [extracellular space] <=> L-Asparagine [periplasm] | several | - | - | -
Beta-alanine transport via diffusion (extracellular to periplasm) | Beta-Alanine [extracellular space] <=> Beta-Alanine [periplasm] | several | - | - | -
Butyrate transport via diffusion (extracellular to periplasm) | Butyrate (n-C4:0) [extracellular space] <=> Butyrate (n-C4:0) [periplasm] | several | - | - | -
Calcium (Ca+2) transport via diffusion (extracellular to periplasm) | Calcium [extracellular space] <=> Calcium [periplasm] | several | 3.6.3.8 | - | -
Cadmium (Cd+2) transport via diffusion (extracellular to periplasm) | Cadmium [extracellular space] <=> Cadmium [periplasm] | several | - | - | -
Chitobiose transport via diffusion (extracellular to periplasm) | N,N'-diacetylchitobiose [extracellular space] <=> N,N'-diacetylchitobiose [periplasm] | several | - | - | -
Citrate transport via diffusion (extracellular to periplasm) | Citrate [extracellular space] <=> Citrate [periplasm] | several | - | - | -
Chloramphenicol transport via diffusion (extracellular to periplasm) | Chloramphenicol [extracellular space] <=> Chloramphenicol [periplasm] | several | - | - | -
CO2 transport via diffusion (extracellular to periplasm) | CO2 [extracellular space] <=> CO2 [periplasm] | several | - | none (spontaneous) | -
L-carnitine transport via diffusion (extracellular to periplasm) | L-Carnitine [extracellular space] <=> L-Carnitine [periplasm] | several | - | - | -
Copper (Cu+1) transport via diffusion (extracellular to periplasm) | Cu+ [extracellular space] <=> Cu+ [periplasm] | several | - | - | -
Cytidine transport via diffusion (extracellular to periplasm) | Cytidine [extracellular space] <=> Cytidine [periplasm] | several | - | - | -
D-serine transport via diffusion (extracellular to periplasm) | D-Serine [extracellular space] <=> D-Serine [periplasm] | several | - | - | -
Ethanolamine transport via diffusion (extracellular) | Ethanolamine [extracellular space] <=> Ethanolamine [periplasm] | several | - | - | -
Iron (II) transport via diffusion (extracellular to periplasm) | Fe2+ [extracellular space] <=> Fe2+ [periplasm] | several | - | k141_194_73 | -
D-fructose transport via diffusion (extracellular to periplasm) | D-Fructose [extracellular space] <=> D-Fructose [periplasm] | several | - | - | -
Glycero-3-phosphocholine transport via diffusion (extracellular to periplasm) | Sn-Glycero-3-phosphocholine [extracellular space] <=> Sn-Glycero-3-phosphocholine [periplasm] | several | - | - | -
Glycero-3-phosphoethanolamine transport via diffusion (extracellular to periplasm) | Sn-Glycero-3-phosphoethanolamine [extracellular space] <=> Sn-Glycero-3-phosphoethanolamine [periplasm] | several | - | - | -
Glycero-3-phospho-1-inositol transport via diffusion (extracellular to periplasm) | Sn-Glycero-3-phospho-1-inositol [extracellular space] <=> Sn-Glycero-3-phospho-1-inositol [periplasm] | several | - | - | -
Glycerophosphserine transport via diffusion (extracellular to periplasm) | Glycerophosphoserine [extracellular space] <=> Glycerophosphoserine [periplasm] | several | - | - | -
D-galactonate transport via diffusion (extracellular to periplasm) | D-Galactonate [extracellular space] <=> D-Galactonate [periplasm] | several | - | - | -
D-galactarte transport via diffusion (extracellular to periplasm) | D-Galactarate [extracellular space] <=> D-Galactarate [periplasm] | several | - | - | -
D-glucosamine transport via diffusion (extracellular to periplasm) | D-Glucosamine [extracellular space] <=> D-Glucosamine [periplasm] | several | - | - | -
D-glucarate transport via diffusion (extracellular to periplasm) | D-Glucarate [extracellular space] <=> D-Glucarate [periplasm] | several | - | - | -
D-glucuronat transport via diffusion (extracellular to periplasm) | D-Glucuronate [extracellular space] <=> D-Glucuronate [periplasm] | several | - | - | -
L-glutamine transport via diffusion (extracellular to periplasm) | L-Glutamine [extracellular space] <=> L-Glutamine [periplasm] | several | - | - | -
L-glutamate transport via diffusion (extracellular to periplasm) | L-Glutamate [extracellular space] <=> L-Glutamate [periplasm] | several | - | - | -
Glycine betaine transport via diffusion (extracellular to periplasm) | Glycine betaine [extracellular space] <=> Glycine betaine [periplasm] | several | - | - | -
Glycerol-2-phosphate transport via diffusion (extracellular to periplasm) | Glycerol 2-phosphate [extracellular space] <=> Glycerol 2-phosphate [periplasm] | several | - | - | -
D-glycerate transport via diffusion (extracellular to periplasm) | (R)-Glycerate [extracellular space] <=> (R)-Glycerate [periplasm] | several | - | - | -
Glycerol transport via diffusion (extracellular to periplasm) | Glycerol [extracellular space] <=> Glycerol [periplasm] | several | - | - | -
H2O transport via diffusion (extracellular to periplasm) | H2O [extracellular space] <=> H2O [periplasm] | several | - | none (spontaneous) | -
L-histidine transport via diffusion (extracellular to periplasm) | L-Histidine [extracellular space] <=> L-Histidine [periplasm] | several | - | - | -
Citrate transport via diffusion extracellular to periplasm | Isocitrate [extracellular space] <=> Isocitrate [periplasm] | several | - | - | -
L-alanyl-L-glutamate transport via diffusion (extracellular to periplasm) | L-alanine-L-glutamate [extracellular space] <=> L-alanine-L-glutamate [periplasm] | several | - | - | -
L-lysine transport via diffusion (extracellular to periplasm) | L-Lysine [extracellular space] <=> L-Lysine [periplasm] | several | - | - | -
Malate transport via diffusion (extracellular to periplasm) | L-Malate [extracellular space] <=> L-Malate [periplasm] | several | - | - | -
2-O-alpha-mannosyl-D-glycerate transport via diffusion (extracellular to periplasm) | 2(alpha-D-Mannosyl)-D-glycerate [extracellular space] <=> 2(alpha-D-Mannosyl)-D-glycerate [periplasm] | several | - | - | -
D-mannose transport via diffusion (extracellular to periplasm) | D-Mannose [extracellular space] <=> D-Mannose [periplasm] | several | - | - | -
Magnesium (Mg+2) transport via diffusion (extracellular to periplasm) | Magnesium [extracellular space] <=> Magnesium [periplasm] | several | - | - | -
Nitrious oxide transport via diffusion (extracellular to periplasm) | Nitrous oxide [extracellular space] <=> Nitrous oxide [periplasm] | several | - | - | -
Ammonia transport via diffusion (extracellular to periplasm) | Ammonium [extracellular space] <=> Ammonium [periplasm] | several | - | none (spontaneous) | -
Nickel transport via diffusion (extracellular to periplasm) | Nickel [extracellular space] <=> Nickel [periplasm] | several | - | - | -
Nitrate transport via diffusion (extracellular to periplasm) | Nitrate [extracellular space] <=> Nitrate [periplasm] | several | - | - | -
Oxygen transport via diffusion (extracellular to periplasm) | O2 [extracellular space] <=> O2 [periplasm] | several | - | none (spontaneous) | -
Phenethylacetaldehyde transport via diffusion (extracellular to periplasm) | Phenylacetaldehyde [extracellular space] <=> Phenylacetaldehyde [periplasm] | several | - | - | -
Phenethylamine transport via diffusion (extracellular to periplasm) | Phenethylamine [extracellular space] <=> Phenethylamine [periplasm] | several | - | - | -
L-phenylalanine transport via diffusion (extracellular to periplasm) | L-Phenylalanine [extracellular space] <=> L-Phenylalanine [periplasm] | several | - | - | -
L-proline transport via diffusion (extracellular to periplasm) | L-Proline [extracellular space] <=> L-Proline [periplasm] | several | - | - | -
Putrescine transport via diffusion (extracellular to periplasm) | Putrescine [extracellular space] <=> Putrescine [periplasm] | several | - | - | -
Ribose transport via diffusion (extracellular to periplasm) | D-Ribose [extracellular space] <=> D-Ribose [periplasm] | several | - | - | -
Selenate transport via diffusion (extracellular to periplasm) | Selenate [extracellular space] <=> Selenate [periplasm] | several | - | - | -
Selenite transport via diffusion (extracellular to periplasm) | Selenite [extracellular space] <=> Selenite [periplasm] | several | - | - | -
Sulfite transport via diffusion (extracellular to periplasm) | Sulfite [extracellular space] <=> Sulfite [periplasm] | several | - | - | -
Sulfate transport via diffusion (extracellular to periplasm) | Sulfate [extracellular space] <=> Sulfate [periplasm] | several | - | k141_125_17 | -
Spermidine transport via diffusion (extracellular to periplasm) | Spermidine [extracellular space] <=> Spermidine [periplasm] | several | - | - | -
Sucrose transport transport via diffusion (extracellular to periplasm) | Sucrose [extracellular space] <=> Sucrose [periplasm] | several | - | - | -
Thymidine transport via diffusion (extracellular to periplasm) | Thymidine [extracellular space] <=> Thymidine [periplasm] | several | - | - | -
L-threonine transport via diffusion (extracellular to periplasm) | L-Threonine [extracellular space] <=> L-Threonine [periplasm] | several | - | - | -
Trehalose transport via diffusion (extracellular to periplasm) | Trehalose [extracellular space] <=> Trehalose [periplasm] | several | - | - | -
L-tryptophan transport via diffusion (extracellular to periplasm) | L-Tryptophan [extracellular space] <=> L-Tryptophan [periplasm] | several | - | - | -
Thiosulfate transport via diffusion (extracellular to periplasm) | Thiosulfate [extracellular space] <=> Thiosulfate [periplasm] | several | - | - | -
Tetracycline transport via diffusion (extracellular to periplasm) | Tetracycline [extracellular space] <=> Tetracycline [periplasm] | several | - | - | -
L-tyrosine transport via diffusion (extracellular to periplasm) | L-Tyrosine [extracellular space] <=> L-Tyrosine [periplasm] | several | - | - | -
Uric acid transport | Urate [extracellular space] <=> Urate [periplasm] | several | - | - | -
Uracil transport via diffusion (extracellular to periplasm) | Uracil [extracellular space] <=> Uracil [periplasm] | several | - | - | -
D-xylose transport via diffusion (extracellular to periplasm) | D-Xylose [extracellular space] <=> D-Xylose [periplasm] | several | - | - | -

Genes: k141_194_73, k141_125_17

Subsystem: Transport, Outer Membrane Porin